SRR9220299.asm1 (Gibbons-Lab/2021_microbiome_course_data): Fatty Acid Metabolism
Organism: an organism or community that the file does not name
65 reactions and 12 genes.
The model file names no subsystems; reactions are grouped by the subsystem or pathway that their identifiers have in BiGG, VMH, KEGG or MetaCyc, so a group may be only a fragment of its pathway.

1. 3 hydroxyacyl CoA dehydratase  3 hydroxyheptanoyl CoA
   H2O + Hep 2 enoyl CoA <-> 3 Hydroxyheptanoyl CoA  (cytosol)
   Genes: k141_248_72

2. 3 hydroxyacyl CoA dehydrogenase   3 oxoheptaryl CoA
   3 Hydroxyheptanoyl CoA + NAD+ -> 3 oxoheptanoyl CoA + H+ + NADH  (cytosol)
   Genes: k141_248_72

3. 3 hydroxyacyl CoA dehydratase  3 hydroxynonanoyl CoA
   H2O + Nona 2 enoyl CoA <-> 3 Hydroxynonanoyl CoA  (cytosol)
   Genes: k141_248_72

4. 3 hydroxyacyl CoA dehydrogenase  3 oxononaryl CoA
   3 Hydroxynonanoyl CoA + NAD+ -> 3 Oxononanoyl CoA + H+ + NADH  (cytosol)
   Genes: k141_248_72

5. 3 hydroxyacyl CoA dehydratase  3 hydroxyphenyldecanoyl CoA
   H2O + Phenyl deca 2 enoyl CoA <-> 3 Hydroxyphenyldecanoyl CoA  (cytosol)
   Genes: k141_248_72

6. 3 hydroxyacyl CoA dehydrogenase  3 oxophenydecanoyl CoA
   3 Hydroxyphenyldecanoyl CoA + NAD+ -> 3 Oxophenyldecanoyl CoA + H+ + NADH  (cytosol)
   Genes: k141_248_72

7. 3 hydroxyacyl CoA dehydratase  3 hydroxyphenylnonanoyl CoA
   H2O + Phenyl nona 2 enoyl CoA <-> 3 Hydroxyphenylnonanoyl CoA  (cytosol)
   Genes: k141_248_72

8. 3 hydroxyacyl CoA dehydrogenase  3 oxophenynonanoyl CoA
   3 Hydroxyphenylnonanoyl CoA + NAD+ -> 3 Oxophenylnonanoyl CoA + H+ + NADH  (cytosol)
   Genes: k141_248_72

9. 3 hydroxyacyl CoA dehydratase  3 hydroxyphenyloctanoyl CoA
   H2O + Phenyl octa 2 enoyl CoA <-> 3 Hydroxyphenyloctanoyl CoA  (cytosol)
   Genes: k141_248_72

10. 3 hydroxyacyl CoA dehydrogenase  3 oxophenyoctanoyl CoA
   3 Hydroxyphenyloctanoyl CoA + NAD+ -> 3 Oxophenyloctanoyl CoA + H+ + NADH  (cytosol)
   Genes: k141_248_72

11. 3 hydroxyacyl CoA dehydratase  3 hydroxyphenylheptanoyl CoA
   H2O + Phenyl hepta 2 enoyl CoA <-> 3 Hydroxyphenylheptanoyl CoA  (cytosol)
   Genes: k141_248_72

12. 3 hydroxyacyl CoA dehydrogenase  3 oxophenyheptanoyl CoA
   3 Hydroxyphenylheptanoyl CoA + NAD+ -> 3 Oxophenylheptanoyl CoA + H+ + NADH  (cytosol)
   Genes: k141_248_72

13. 3 hydroxyacyl CoA dehydratase  3 hydroxyphenylhexanoyl CoA
   H2O + Phenyl hexa 2 enoyl CoA <-> 3 Hydroxyphenylhexanoyl CoA  (cytosol)
   Genes: k141_248_72

14. 3 hydroxyacyl CoA dehydrogenase  3 oxophenyhexanoyl CoA
   3 Hydroxyphenylhexanoyl CoA + NAD+ -> 3 Oxophenylhexanoyl CoA + H+ + NADH  (cytosol)
   Genes: k141_248_72

15. 3 hydroxyacyl CoA dehydratase  3 hydroxyphenylpentanoyl CoA
   H2O + Phenyl pent 2 enoyl CoA <-> 3 Hydroxyphenylpentanoyl CoA  (cytosol)
   Genes: k141_248_72

16. 3 hydroxyacyl CoA dehydrogenase  3 oxophenypentanoyl CoA
   3 Hydroxyphenylpentanoyl CoA + NAD+ -> 3 Oxophenylpentanoyl CoA + H+ + NADH  (cytosol)
   Genes: k141_248_72

17. 3 hydroxyacyl CoA dehydratase  3 hydroxyphenylbutyryl CoA
   H2O + 4 Phenyl but 2 enoyl CoA <-> 3 Hydroxyphenylbutanoyl CoA  (cytosol)
   Genes: k141_248_72

18. 3 hydroxyacyl CoA dehydrogenase  3 oxophenybutyryl CoA
   3 Hydroxyphenylbutanoyl CoA + NAD+ -> 3 Oxophenylbutanoyl CoA + H+ + NADH  (cytosol)
   Genes: k141_248_72

19. 3 hydroxyacyl CoA dehydratase  3 hydroxy 6 acetylthiohexanoyl CoA
   6 acetylthiohex 2 enoyl CoA + H2O <-> 3 Hydroxy 6 acetylthiohexanoyl CoA  (cytosol)
   Genes: k141_248_72

20. 3 hydroxyacyl CoA dehydrogenase  3 oxo 6acetylthiohexanoyl CoA
   3 Hydroxy 6 acetylthiohexanoyl CoA + NAD+ -> 3 Oxo 6 acetylthiohexanoyl CoA + H+ + NADH  (cytosol)
   Genes: k141_248_72

21. 3 hydroxyacyl CoA dehydratase  3 hydroxy  7Z  tetradecenyl CoA
   S 3 hydroxy 7Z tetradecenyl CoA <-> H2O + Trans cis tetradeca 2 7 dienoyl CoA  (cytosol)
   Genes: k141_248_72

22. Acyl CoA dehydrogenase  cis tetradec 7 enoyl CoA
   FAD + Tetradecenoyl-CoA (n-C14:1CoA) <-> FADH2 + Trans cis tetradeca 2 7 dienoyl CoA  (cytosol)

23. 3 hydroxyacyl CoA dehydratase  3 hydroxy  5Z  dodedecenyl CoA
   S 3 hydroxy 5Z dodedecenyl CoA <-> Trans cis dodedeca 2 5 dienoyl CoA + H2O  (cytosol)
   Genes: k141_248_72

24. Acyl CoA dehydrogenase  cis dodedec 5 enoyl CoA  C121d5
   Cis dodedec 5 enoyl CoA + FAD + H+ <-> Trans cis dodedeca 2 5 dienoyl CoA + FADH2  (cytosol)

25. 3 hydroxyacyl CoA dehydratase  3 hydroxy  5Z  tetradecenyl CoA
   3-hydroxy-(5Z)-dodecenoyl-CoA <-> H2O + Trans cis tetradeca 2 5 dienoyl CoA  (cytosol)
   Genes: k141_248_72

26. 3 hydroxyacyl CoA dehydratase  3 hydroxy  5Z 8Z  tetradec dienyl CoA
   S 3 hydroxy 5Z 8Z tetradecedienyl CoA <-> H2O + Trans cis cis tetradec 2 5 8 trienoyl CoA  (cytosol)
   Genes: k141_248_72

27. 3 hydroxyacyl CoA dehydratase  3 hydroxy  6Z  dodedecenyl CoA
   S 3 hydroxy 6Z dodedecenyl CoA <-> Trans cis dodedec 2 6 dienoyl CoA + H2O  (cytosol)
   Genes: k141_248_72

28. 3 hydroxyacyl CoA dehydratase  3 hydroxy  4Z  decenyl CoA
   3 Hydroxy 4Z decenoyl CoA <-> 2 trans 4 cis decadienoyl CoA + H2O  (cytosol)
   Genes: k141_248_72

29. 2 4 dienoyl CoA reductase
   2 trans 4 cis decadienoyl CoA + H+ + NADPH -> Trans-Dec-2-enoyl-CoA + NADP+  (cytosol)
   Genes: k141_446_22

30. Acyl CoA dehydrogenase  4 cis decenoyl CoA
   4 cis decenoyl CoA + FAD + 2 H+ <-> 2 trans 4 cis decadienoyl CoA + FADH2  (cytosol)

31. Linoleoyl-CoA hydrolase (18:2(9Z,12Z)), EC 3.1.2.2
   H2O + Linoleic coenzyme A -> CoA + H+ + Linoleic acid (all cis C18:2) n-6  (cytosol)
   Genes: k141_266_6
   Rhea 40143, 40144; KEGG R08177; MetaNetX MNXR99136

32. Fatty acid  CoA ligase  tetradecenoate, EC 6.2.1.3
   ATP + CoA + Tetradecenoate (n-C14:1) -> AMP + Diphosphate + Tetradecenoyl-CoA (n-C14:1CoA)  (cytosol)
   Genes: k141_243_160 or k141_293_14 or k141_327_26 or k141_437_14 or k141_445_35
   MetaNetX MNXR99148

33. Fatty acid  CoA ligase  hexanoate
   ATP + CoA + Hexanoate (n-C6:0) -> AMP + Hexanoyl-CoA (n-C6:0CoA) + Diphosphate  (cytosol)

34. 3 hydroxyacyl CoA dehydrogenase  3 oxo  7Z  tetradecenyl CoA
   S 3 hydroxy 7Z tetradecenyl CoA + NAD+ -> 3 oxo 7Z tetradecenyl CoA + H+ + NADH  (cytosol)
   Genes: k141_248_72

35. Acetyl CoA C acyltransferase  cis dodedec 5 enoyl CoA  C121d5
   3 oxo 7Z tetradecenyl CoA + CoA -> Acetyl-CoA + Cis dodedec 5 enoyl CoA  (cytosol)

36. Fatty acid synthase  n C80   lumped reaction, EC 2.3.1.85
   Acetyl-CoA + 8 H+ + 3 Malonyl CoA + 6 NADPH -> 3 CO2 + 4 CoA + 2 H2O + 6 NADP+ + Octanoate (n-C8:0)  (cytosol)
   Genes: k141_253_11 or (k141_253_11 and k141_328_27)
   MetaNetX MNXR99416

37. Fatty acid synthase  n C100, EC 2.3.1.85
   3 H+ + Malonyl CoA + 2 NADPH + Octanoate (n-C8:0) -> CO2 + CoA + Decanoate (n-C10:0) + H2O + 2 NADP+  (cytosol)
   Genes: k141_253_11 or (k141_253_11 and k141_328_27)
   MetaNetX MNXR99382

38. Fatty acid synthase  n C120, EC 2.3.1.85
   Decanoate (n-C10:0) + 3 H+ + Malonyl CoA + 2 NADPH -> CO2 + CoA + Dodecanoate (n-C12:0) + H2O + 2 NADP+  (cytosol)
   Genes: k141_253_11 or (k141_253_11 and k141_328_27)
   MetaNetX MNXR99386

39. Fatty acid synthase  n C140, EC 2.3.1.85
   Dodecanoate (n-C12:0) + 3 H+ + Malonyl CoA + 2 NADPH -> CO2 + CoA + H2O + 2 NADP+ + Tetradecanoate (n-C14:0)  (cytosol)
   Genes: k141_253_11 or (k141_253_11 and k141_328_27)
   MetaNetX MNXR99390

40. Fatty acid oxidation (tetradecanoate)
   ATP + 7 CoA + 6 FAD + 6 H2O + 6 NAD+ + Tetradecanoate (n-C14:0) -> 7 Acetyl-CoA + AMP + 6 FADH2 + 6 H+ + 6 NADH + Diphosphate  (cytosol)
   Genes: k141_248_72
   MetaNetX MNXR99245

41. Fatty acid synthase  n C160, EC 2.3.1.85
   3 H+ + Malonyl CoA + 2 NADPH + Tetradecanoate (n-C14:0) -> CO2 + CoA + H2O + Hexadecanoate (n-C16:0) + 2 NADP+  (cytosol)
   Genes: k141_253_11 or (k141_253_11 and k141_328_27)
   MetaNetX MNXR99396

42. Fatty acid oxidation (n-C16:0)
   ATP + 8 CoA + 7 FAD + 7 H2O + Hexadecanoate (n-C16:0) + 7 NAD+ -> 8 Acetyl-CoA + AMP + 7 FADH2 + 7 H+ + 7 NADH + Diphosphate  (cytosol)
   Genes: k141_248_72
   MetaNetX MNXR99257

43. Fatty acid synthase  n C180, EC 2.3.1.85
   3 H+ + Hexadecanoate (n-C16:0) + Malonyl CoA + 2 NADPH -> CO2 + CoA + H2O + 2 NADP+ + Octadecanoate (n-C18:0)  (cytosol)
   Genes: k141_253_11 or (k141_253_11 and k141_328_27)
   MetaNetX MNXR99402

44. Fatty acid oxidation (octadecanoate)
   ATP + 9 CoA + 8 FAD + 8 H2O + 8 NAD+ + Octadecanoate (n-C18:0) -> 9 Acetyl-CoA + AMP + 8 FADH2 + 8 H+ + 8 NADH + Diphosphate  (cytosol)
   Genes: k141_248_72
   MetaNetX MNXR99259

45. Fatty acid synthase  n C181
   4 H+ + Hexadecanoate (n-C16:0) + Malonyl CoA + 3 NADPH + O2 -> CO2 + CoA + 3 H2O + 3 NADP+ + Octadecenoate (n-C18:1)  (cytosol)
   Genes: k141_253_11 and k141_328_27
   MetaNetX MNXR99406

46. FAO10
   ATP + 9 CoA + 7 FAD + 8 H2O + 8 NAD+ + Octadecenoate (n-C18:1) -> 9 Acetyl-CoA + AMP + 7 FADH2 + 8 H+ + 8 NADH + Diphosphate  (cytosol)
   Genes: k141_248_72
   MetaNetX MNXR99246

47. Fatty acid synthase  n C161
   4 H+ + Malonyl CoA + 3 NADPH + O2 + Tetradecanoate (n-C14:0) -> CO2 + CoA + 3 H2O + Hexadecenoate (n-C16:1) + 3 NADP+  (cytosol)
   Genes: k141_253_11 and k141_328_27
   MetaNetX MNXR99400

48. FAO11
   ATP + 8 CoA + 6 FAD + 7 H2O + Hexadecenoate (n-C16:1) + 7 NAD+ -> 8 Acetyl-CoA + AMP + 6 FADH2 + 7 H+ + 7 NADH + Diphosphate  (cytosol)
   Genes: k141_248_72
   MetaNetX MNXR99247

49. Long-Chain-Fatty-Acid Coenzyme A Ligase
   ATP + CoA + Dodecanoate (n-C12:0) -> AMP + Dodecanoyl-CoA (n-C12:0CoA) + Diphosphate  (cytosol)
   Genes: k141_243_160 or k141_293_14 or k141_327_26 or k141_437_14 or k141_445_35

50. 3 hydroxyacyl CoA dehydrogenase  3 oxo  5Z  dodedecenyl CoA
   S 3 hydroxy 5Z dodedecenyl CoA + NAD+ -> 3 oxo 5Z dodedecenyl CoA + H+ + NADH  (cytosol)
   Genes: k141_248_72

51. Acetyl CoA C acyltransferase  cis dec 3 enoyl CoA  C101d3
   3 oxo 5Z dodedecenyl CoA + CoA -> Acetyl-CoA + 1-decanoyl-CoA  (cytosol)

52. Decenyl coa cis trans isomerization  cis dec 3 enoyl CoA
   1-decanoyl-CoA -> Trans-Dec-2-enoyl-CoA + H+  (cytosol)
   Genes: k141_248_72

53. 3 hydroxyacyl CoA dehydrogenase  3 oxo  5Z  tetradecenyl CoA
   3-hydroxy-(5Z)-dodecenoyl-CoA + NAD+ -> 3 oxo 5Z tetradecenyl CoA + H+ + NADH  (cytosol)
   Genes: k141_248_72

54. 3 hydroxyacyl CoA dehydrogenase  3 oxo  5Z 8Z  tetradec dienyl CoA
   S 3 hydroxy 5Z 8Z tetradecedienyl CoA + NAD+ -> 3 oxo 5Z 8Z tetradec dienyl CoA + H+ + NADH  (cytosol)
   Genes: k141_248_72

55. Acetyl CoA C acyltransferase  cis cis dodedec 3 6 dienoyl CoA
   3 oxo 5Z 8Z tetradec dienyl CoA + CoA -> Acetyl-CoA + Cis cis dodedec 3 6 dienoyl CoA  (cytosol)

56. Cis trans isomerization  cis trans isomerization  3Z 6Z dodec dienoyl CoA
   Cis cis dodedec 3 6 dienoyl CoA -> Trans cis dodedec 2 6 dienoyl CoA  (cytosol)
   Genes: k141_248_72

57. 3 hydroxyacyl CoA dehydrogenase  3 oxo  6Z  dodedecenyl CoA
   S 3 hydroxy 6Z dodedecenyl CoA + NAD+ -> 3 oxo 6Z dodedecenyl CoA + H+ + NADH  (cytosol)
   Genes: k141_248_72

58. Acetyl CoA C acyltransferase  4 cis decenoyl CoA
   3 oxo 6Z dodedecenyl CoA + CoA -> Acetyl-CoA + 4 cis decenoyl CoA  (cytosol)

59. 3 hydroxyacyl CoA dehydrogenase  3 oxo  4Z  decenyl CoA
   3 Hydroxy 4Z decenoyl CoA + NAD+ -> 3 oxo 4Z decenoyl CoA + H+ + NADH  (cytosol)
   Genes: k141_248_72

60. Palmitoyl Coenzyme A Hydrolase
   H2O + Vaccenyl coenzyme A -> CoA + H+ + Vaccenic acid  (cytosol)
   Genes: k141_266_6

61. Malonyl-CoA Decarboxylase cytoplasmic, EC 4.1.1.9
   H+ + Malonyl CoA -> Acetyl-CoA + CO2  (cytosol)
   Genes: k141_253_12 and k141_253_13
   Rhea 18781, 18782; KEGG R00233; MetaNetX MNXR101412

62. Fatty acid CoA thioesterase  pentanoate
   H2O + Pentanoyl-CoA -> CoA + H+ + Pentanoate  (cytosol)
   Genes: k141_266_6

63. Fatty acid  CoA ligase  pentanoate
   ATP + CoA + Pentanoate -> AMP + Diphosphate + Pentanoyl-CoA  (cytosol)

64. Fatty acid CoA thioesterase  heptanoate
   H2O + Heptanoyl-COA -> CoA + H+ + Heptanoate  (cytosol)
   Genes: k141_266_6

65. Acyl-CoA synthetase (7:0)
   ATP + CoA + Heptanoate -> AMP + Heptanoyl-COA + Diphosphate  (cytosol)
   Genes: k141_243_160 or k141_327_26